One subsystem of Model Exported from COBRA Toolbox (hongzhonglu/yeast_GEM_multi_omics_analysis), a genome-scale metabolic model of Saccharomyces cerevisiae S288C: 14 reactions and 16 genes.

- 1-pyrroline-5-carboxylate + 2 H2O + NAD → H+ + L-glutamate + NADH in the cytoplasm. 1-pyrroline-5-carboxylate dehydrogenase, encoded by PUT2 [YHR037W]. rxnDirection curated (PR #227)
- L-glutamate + oxaloacetate → 2-oxoglutarate + L-aspartate in the cytoplasm. aspartate transaminase, encoded by AAT1 [YKL106W].
- glyoxylate + L-alanine → L-glycine + pyruvate in the cytoplasm. alanine glyoxylate aminotransferase, encoded by AGX1 [YFL030W].
- 2-oxoglutarate + L-aspartate ⇌ L-glutamate + oxaloacetate in the cytoplasm. aspartate transaminase, encoded by AAT2 [YLR027C].
- 2-oxoglutarate + gamma-aminobutyrate → L-glutamate + succinic semialdehyde in the cytoplasm. 4-aminobutyrate transaminase, encoded by UGA1 [YGR019W].
- 2-oxoglutarate + L-aspartate ⇌ L-glutamate + oxaloacetate in the cytoplasm. aspartate transaminase, encoded by AAT2 [YLR027C].
- H+ + L-glutamate → carbon dioxide + gamma-aminobutyrate in the cytoplasm. glutamate decarboxylase, encoded by GAD1 [YMR250W].
- H2O + L-glutamate + NAD → 2-oxoglutarate + ammonium + H+ + NADH in the cytoplasm. glutamate dehydrogenase (NAD), encoded by GDH2 [YDL215C].
- 2-oxoglutarate + ammonium + H+ + NADPH → H2O + L-glutamate + NADP(+) in the cytoplasm. glutamate dehydrogenase (NADP), encoded by GDH3 [YAL062W] or GDH1 [YOR375C].
- ammonium + ATP + L-glutamate → ADP + H+ + L-glutamine + phosphate in the cytoplasm. glutamine synthetase, encoded by GLN1 [YPR035W].
- ATP + H2O + L-aspartate + L-glutamine → AMP + diphosphate + H+ + L-asparagine + L-glutamate in the cytoplasm. asparagine synthase (glutamine-hydrolysing), encoded by ASN2 [YGR124W] or ASN1 [YPR145W].
- H2O + L-asparagine → ammonium + L-aspartate in the cytoplasm. L-asparaginase, encoded by ASP1 [YDR321W].
- D-fructose 6-phosphate + L-glutamine → alpha-D-glucosamine 6-phosphate + L-glutamate in the cytoplasm. glutamine-fructose-6-phosphate transaminase, encoded by YMR084W or GFA1 [YKL104C]. alternative MetaNetX ID MNXR124393 (PR #220)
- H2O + NADP(+) + succinic semialdehyde → 2 H+ + NADPH + succinate in the cytoplasm. succinate-semialdehyde dehydrogenase (NADP), encoded by UGA2 [YBR006W].

Subsystem: Alanine, aspartate and glutamate metabolism